# Valine, leucine and isoleucine biosynthesis - Exiguobacterium sp. AT1b
KEGG pathway eat00290
Organism: Exiguobacterium sp. AT1b (Prokaryotes > Bacteria > Bacilli > Exiguobacterium)
Projected from a reference pathway through KEGG orthologs, so not all of it need apply to this organism.
Class: Metabolism > Amino acid metabolism

## Reactions
- 3-Methyl-2-oxobutanoic acid => L-Valine. L-Valine + 2-Oxoglutarate <=> 3-Methyl-2-oxobutanoic acid + L-Glutamate (R01214, EC 2.6.1.42). Catalysed by branched-chain amino acid aminotransferase: EAT1b_2265.
- (S)-3-Methyl-2-oxopentanoic acid => L-Isoleucine. L-Isoleucine + 2-Oxoglutarate <=> (S)-3-Methyl-2-oxopentanoic acid + L-Glutamate (R02199, EC 2.6.1.42). Catalysed by branched-chain amino acid aminotransferase: EAT1b_2265.
- 3-Methyl-2-oxobutanoic acid => L-Valine. L-Valine + H2O + NAD+ <=> 3-Methyl-2-oxobutanoic acid + Ammonia + NADH + H+ (R01434, EC 1.4.1.9). Catalysed by leucine dehydrogenase: EAT1b_0510.
- (S)-3-Methyl-2-oxopentanoic acid => L-Isoleucine. L-Isoleucine + NAD+ + H2O <=> (S)-3-Methyl-2-oxopentanoic acid + Ammonia + NADH + H+ (R02196, EC 1.4.1.9). Catalysed by leucine dehydrogenase: EAT1b_0510.
- L-Leucine <=> 4-Methyl-2-oxopentanoate. L-Leucine + H2O + NAD+ <=> 4-Methyl-2-oxopentanoate + Ammonia + NADH + H+ (R01088, EC 1.4.1.9). Catalysed by leucine dehydrogenase: EAT1b_0510.
- L-Leucine <=> 4-Methyl-2-oxopentanoate. L-Leucine + 2-Oxoglutarate <=> 4-Methyl-2-oxopentanoate + L-Glutamate (R01090, EC 2.6.1.42). Catalysed by branched-chain amino acid aminotransferase: EAT1b_2265.
